sucrose biosynthesis I (from photosynthesis) in an organism or community that the file does not name
Subsystem of BPE_RA11 (Devlin-Moyer/macaw), a genome-scale metabolic model of an organism or community that the file does not name. It holds 4 reactions and 6 genes.

1. phosphoglycerate kinase;3-phosphoglycerate kinase (PHOSGLYPHOS-RXN), EC 2.7.2.3
   ATP + 3-phospho-D-glycerate <-> ADP + 3-phospho-D-glyceroyl-phosphate  (system)
   Genes: BP0801 or BP1001

2. glyceraldehyde-3-phosphate dehydrogenase;glyceraldehyde 3-phosphate dehydrogenase;NAD+-dependent glyceraldehyde-3-phosphate dehydrogenase;NAD-dependent glyceraldehyde-3-phosphate dehydrogenase (GAPOXNPHOSPHN-RXN), EC 1.2.1.12
   D-glyceraldehyde 3-phosphate + NAD+ + phosphate <-> 3-phospho-D-glyceroyl-phosphate + NADH + H+  (system)
   Genes: BP1000

3. phosphoglucose isomerase;glucose-6-phosphate isomerase;Glucose-6-phosphate isomerase;glucose 6-phosphate isomerase;phosphohexose isomerase (PGLUCISOM-RXN), EC 5.3.1.9
   D-glucose-6-phosphate <-> beta-D-fructofuranose 6-phosphate  (system)
   Genes: BP1971 or BP3142

4. fructose 1,6-bisphosphatase;fructose-1,6-bisphosphatase;fructose-1,6-biphosphate phosphatase (F16BDEPHOS-RXN), EC 3.1.3.11
   fructose 1,6-bisphosphate + H2O -> beta-D-fructofuranose 6-phosphate + phosphate  (system)
   Genes: BP0868